One subsystem of Path2Models BMID000000141076, a genome-scale metabolic model of Thermodesulfatator indicus (strain DSM 15286 / JCM 11887 / CIR29812): 20 reactions and 19 genes.
The model assigns no subsystems; reactions are grouped by the KEGG pathway of their KEGG reaction, so a group may be only a fragment of its pathway. Arrows are two-way because the pipeline did not curate directions.

reaction | equation | compartment | EC | gene rule | PMID
5,10-methylenetetrahydrofolate,NADPH:dUMP C-methyltransferase | H(+) + (6R)-5,10-methylenetetrahydrofolate + dUMP + NADPH <=> dTMP + NADP(+) + (6S)-5,6,7,8-tetrahydrofolate | intracellular | 2.1.1.148 | Thein_1190 or MetaCyc_GI6G_1221_MONOMER | -
5,10-Methylenetetrahydrofolate:dUMP C-methyltransferase | (6R)-5,10-methylenetetrahydrofolate + dUMP <=> dTMP + dihydrofolate(2-) | intracellular | 2.1.1.45 | - | -
5,6,7,8-tetrahydrofolate:NADP+ oxidoreductase | H(+) + dihydrofolate(2-) + NADPH <=> NADP(+) + (6S)-5,6,7,8-tetrahydrofolate | intracellular | 1.5.1.3 | - | -
5-methyltetrahydrofolate:NADP+ oxidoreductase | H(+) + (6R)-5,10-methylenetetrahydrofolate + NADPH <=> 5-methyltetrahydrofolate(2-) + NADP(+) | intracellular | 1.5.1.20, 1.7.99.5 | Thein_1161 | -
5-methyltetrahydrofolate:NAD+ oxidoreductase | H(+) + NADH(2-) + (6R)-5,10-methylenetetrahydrofolate <=> 5-methyltetrahydrofolate(2-) + NAD(+) | intracellular | 1.5.1.20 | Thein_1161 or MetaCyc_GI6G_1191_MONOMER | -
5-methyltetrahydrofolate:ferredoxin oxidoreductase | 2 H(+) + 2 reduced ferredoxin + (6R)-5,10-methylenetetrahydrofolate <=> 2 oxidized ferredoxin + 5-methyltetrahydrofolate(2-) | intracellular | 1.5.7.1 | Thein_1161 or MetaCyc_GI6G_1191_MONOMER | -
5-Methyltetrahydrofolate:L-homocysteine S-methyltransferase | L-methionine zwitterion + (6S)-5,6,7,8-tetrahydrofolate <=> homocysteine zwitterion + 5-methyltetrahydrofolate(2-) | intracellular | 2.1.1.13, 2.1.1.14 | MetaCyc_GI6G_19_MONOMER | -
Trimethylsulfonium:tetrahydrofolate N-methyltransferase | H(+) + 5-methyltetrahydrofolate(2-) + dimethyl sulfide <=> trimethylsulfonium + (6S)-5,6,7,8-tetrahydrofolate | intracellular | 2.1.1.19 | - | -
10-Formyltetrahydrofolate:5'-phosphoribosyl-5-amino-4-imidazolecarboxamide formyltransferase | 10-formyltetrahydrofolate(2-) + 5-amino-1-(5-phospho-D-ribosyl)imidazole-4-carboxamide(2-) <=> 5-formamido-1-(5-phospho-D-ribosyl)imidazole-4-carboxamide(2-) + (6S)-5,6,7,8-tetrahydrofolate | intracellular | 2.1.2.3 | Thein_0361 or Thein_0658 or Thein_2192 or MetaCyc_GI6G_369_MONOMER or MetaCyc_GI6G_672_MONOMER | -
5,10-Methylenetetrahydrofolate:glycine hydroxymethyltransferase | (6R)-5,10-methylenetetrahydrofolate + H2O + glycine <=> L-serine + (6S)-5,6,7,8-tetrahydrofolate | intracellular | 2.1.2.1 | Thein_0381 or MetaCyc_GI6G_389_MONOMER | -
10-Formyltetrahydrofolate:L-methionyl-tRNA N-formyltransferase | (6S)-5,6,7,8-tetrahydrofolate + N-formylmethionyl-tRNA(fMet) <=> 10-formyltetrahydrofolate(2-) + Met-tRNA(Met) | intracellular | 2.1.2.9 | Thein_2154 | -
5,10-Methenyltetrahydrofolate 5-hydrolase (decyclizing) | H2O + (6R)-5,10-methenyltetrahydrofolate <=> H(+) + 10-formyltetrahydrofolate(2-) | intracellular | 3.5.4.9, 6.3.4.3 | Thein_2191 or MetaCyc_GI6G_2247_MONOMER | -
Formate:tetrahydrofolate ligase (ADP-forming) | ATP + formate + (6S)-5,6,7,8-tetrahydrofolate <=> 10-formyltetrahydrofolate(2-) + ADP + phosphate | intracellular | 3.5.4.9, 6.3.4.3 | Thein_2192 or Thein_0361 or Thein_0658 or MetaCyc_GI6G_2248_MONOMER | -
10-Formyltetrahydrofolate:5'-phosphoribosylglycinamide formyltransferase | H(+) + N(2)-formyl-N(1)-(5-phospho-D-ribosyl)glycinamide(2-) + (6S)-5,6,7,8-tetrahydrofolate <=> 10-formyltetrahydrofolate(2-) + N(1)-(5-phospho-D-ribosyl)glycinamide(1-) | intracellular | 2.1.2.2 | Thein_0361 or Thein_0658 or Thein_2192 or MetaCyc_GI6G_942_MONOMER | -
10-Formyltetrahydrofolate amidohydrolase | H2O + 10-formyltetrahydrofolate(2-) <=> H(+) + formate + (6S)-5,6,7,8-tetrahydrofolate | intracellular | 3.5.1.10 | - | -
5,10-Methylenetetrahydrofolate:D-alanine 2-hydroxymethyltransferase | D-alanine zwitterion + (6R)-5,10-methylenetetrahydrofolate + H2O <=> 2-methylserine zwitterion + (6S)-5,6,7,8-tetrahydrofolate | intracellular | 2.1.2.7 | Thein_0381 | -
S-aminomethyldihydrolipoylprotein:(6S)-tetrahydrofolate aminomethyltransferase (ammonia-forming) | NH4(+) + dihydrolipoylprotein + (6R)-5,10-methylenetetrahydrofolate <=> (6S)-5,6,7,8-tetrahydrofolate + S(8)-aminomethyldihydrolipoylprotein | intracellular | 2.1.2.10 | Thein_0381 | -
5,10-methylenetetrahydrofolate:NAD+ oxidoreductase | (6R)-5,10-methylenetetrahydrofolate + NAD(+) <=> NADH(2-) + (6R)-5,10-methenyltetrahydrofolate | intracellular | 1.5.1.15, 1.5.1.5 | Thein_2191 or MetaCyc_GI6G_2247_MONOMER | -
5,10-methylenetetrahydrofolate:NADP+ oxidoreductase | (6R)-5,10-methylenetetrahydrofolate + NADP(+) <=> (6R)-5,10-methenyltetrahydrofolate + NADPH | intracellular | 1.5.1.5 | Thein_2191 or MetaCyc_GI6G_2247_MONOMER | -
5-Formyltetrahydrofolate cyclo-ligase (ADP-forming) | H(+) + ATP + 5-Formyltetrahydrofolate <=> H(+) + (6R)-5,10-methenyltetrahydrofolate + ADP + phosphate | intracellular | 6.3.3.2 | Thein_0047 or Thein_0979 | -

Subsystem: One carbon pool by folate